Nitrogen metabolism in an organism or community that the file does not name
Subsystem of SRR9206042.asm1 (Gibbons-Lab/2021_microbiome_course_data), a genome-scale metabolic model of an organism or community that the file does not name. It holds 5 reactions and 4 genes.
The model file names no subsystems; reactions are grouped by the subsystem or pathway that their identifiers have in BiGG, VMH, KEGG or MetaCyc, so a group may be only a fragment of its pathway.

reaction | equation | compartment | EC | gene rule | PMID
ALLTN: Allantoinase | Allantoin + H2O → Allantoate + H+ | cytosol | 3.5.2.5 | k141_8_178 | -
GDH1: Glutamate dehydrogenase (NAD) | L-Glutamate + H2O + NAD+ ⇌ 2-Oxoglutarate + 2 H+ + NADH + Ammonia | cytosol | 1.4.1.2, 1.4.1.3, 1.4.1.4 | k141_34_37 | -
GLYCL_2: Glycine cleavage system, cytosol | CO2 + 5,10-Methylenetetrahydrofolate + NADH + Ammonium → Glycine + NAD+ + 5,6,7,8-Tetrahydrofolate | cytosol | 1.4.4.2, 1.8.1.4, 2.1.2.10 | k141_8_15 | -
NHFRBO: NADH:flavorubredoxin oxidoreductase | H+ + NADH + 2 Nitric oxide → H2O + Nitrous oxide + NAD+ | cytosol | 1.7.1.14 | k141_6_51 | -
UGLYCH: Ureidoglycolate hydrolase | H2O + 2 H+ + (-)-Ureidoglycolate → CO2 + Glyoxylate + 2 Ammonium | cytosol | 3.5.1.116, 3.5.3.19 | - | -

Genes: k141_8_178, k141_34_37, k141_8_15, k141_6_51